A KEGG organism pathway
Organism: atc
The steps and any description are KEGG's general ones. This genome's genes are matched to them by orthology.
Only part of this genome's gene assignments is listed here.

[Reactions]
  Acetoacetyl-CoA => Acetyl-CoA. 2 Acetyl-CoA <=> CoA + Acetoacetyl-CoA (R00238, EC 2.3.1.9). Catalysed by acetyl-CoA C-acetyltransferase: AGR_C_5022, AGR_L_2713.
  Enzyme N6-(dihydrolipoyl)lysine => Enzyme N6-(lipoyl)lysine. Enzyme N6-(dihydrolipoyl)lysine + NAD+ <=> Enzyme N6-(lipoyl)lysine + NADH + H+ (R07618, EC 1.8.1.4). Catalysed by dihydrolipoyl dehydrogenase: AGR_C_2644, AGR_C_4772.
  4-Trimethylammoniobutanal => 4-Trimethylammoniobutanoate. 4-Trimethylammoniobutanal + NAD+ + H2O <=> 4-Trimethylammoniobutanoate + NADH + H+ (R03283, EC 1.2.1.3). Catalysed by aldehyde dehydrogenase (NAD+): AGR_L_1241, AGR_L_1402, AGR_L_1806, AGR_L_2842, AGR_L_75, AGR_pAT_320.

Name of this pathway: Lysine degradation - atc
KEGG pathway atc00310
Class: Metabolism > Amino acid metabolism
